One subsystem of KBase model GCF_000015725.1, a genome-scale metabolic model of Methylibium petroleiphilum PM1: 4 reactions and 10 genes.
The model file names no subsystems; reactions are grouped by the subsystem or pathway that their identifiers have in BiGG, VMH, KEGG or MetaCyc, so a group may be only a fragment of its pathway.

1. ATP:D-ribulose-5-phosphate 1-phosphotransferase, EC 2.7.1.19
   ATP + D-Ribulose5-phosphate <-> ADP + H+ + D-Ribulose 1,5-bisphosphate  (cytosol)
   Genes: MPE_RS14070 and MPE_RS07475

2. 3-phospho-D-glycerate carboxy-lyase (dimerizing; D-ribulose-1,5-bisphosphate-forming), EC 4.1.1.39
   H2O + CO2 + D-Ribulose 1,5-bisphosphate <-> 2 H+ + 2 3-Phosphoglycerate  (cytosol)
   Genes: (MPE_RS14035 and MPE_RS07455) or (MPE_RS14040 and MPE_RS07460)

3. Sedoheptulose 1,7-bisphosphate D-glyceraldehyde-3-phosphate-lyase, EC 4.1.2.-, 4.1.2.13
   Sedoheptulose 1,7-bisphosphate <-> Glycerone-phosphate + D-Erythrose4-phosphate  (cytosol)
   Genes: MPE_RS14090 and MPE_RS01450

4. D-Fructose 6-phosphate:D-glyceraldehyde-3-phosphate glycolaldehyde transferase, EC 2.2.1.1
   D-fructose-6-phosphate + Glyceraldehyde3-phosphate <-> D-Xylulose5-phosphate + D-Erythrose4-phosphate  (cytosol)
   Genes: MPE_RS14075 and MPE_RS01285

Genes: MPE_RS14070, MPE_RS07475, MPE_RS14090, MPE_RS01450, MPE_RS14035, MPE_RS07455, MPE_RS14040, MPE_RS07460, MPE_RS14075, MPE_RS01285

Subsystem: Carbon fixation in photosynthetic organisms